278197.12 (emmamglass/ProbioticsAndWomensHealth): Pyrimidine metabolism
Organism: Pediococcus pentosaceus ATCC 25745
62 reactions and 45 genes.
The model file names no subsystems; reactions are grouped by the subsystem or pathway that their identifiers have in BiGG, VMH, KEGG or MetaCyc, so a group may be only a fragment of its pathway.
Identifiers like ppe:PEPE_0383 are KEGG genes, often of other species, which seem to stand in for this genome's matching genes.

- UppppU + H2O → UTP + H+ + UMP in the cytosol. P1,P4-Bis(5'-Uridyl)-Tetraphosphate Uridylohydrolase (EC 3.6.1.17), encoded by ppe:PEPE_0383.
- H2O + ATP + L-Glutamine + UTP → ADP + Phosphate + L-Glutamate + CTP + 2 H+ in the cytosol. CTP synthase (EC 6.3.4.2), encoded by ppe:PEPE_1571.
- ATP + CDP ⇌ ADP + CTP in the cytosol. ATP:CDP phosphotransferase (EC 2.7.4.6), encoded by ppe:PEPE_1051 or ppe:PEPE_1644.
- ATP + NH3 + UTP → ADP + Phosphate + CTP + 2 H+ in the cytosol. Utp:Ammonia Ligase (Adp-Forming) (EC 6.3.4.2), encoded by ppe:PEPE_1571.
- ATP + UDP ⇌ ADP + UTP in the cytosol. ATP:UDP phosphotransferase (EC 2.7.4.6), encoded by ppe:PEPE_1051 or ppe:PEPE_1644.
- UTP + Cytidine ⇌ UDP + CMP + H+ in the cytosol. UTP:cytidine 5'-phosphotransferase (EC 2.7.1.48), encoded by ppe:PEPE_0724.
- UTP + Uridine ⇌ UDP + H+ + UMP in the cytosol. UTP:uridine 5'-phosphotransferase (EC 2.7.1.48), encoded by ppe:PEPE_0724.
- H2O + UMP → Phosphate + Uridine in the cytosol. Rxnqt-4150 (EC 3.1.3.5), encoded by nmk:CHR53_23625 or bih:BIP78_1623.
- ITP + Uridine ⇌ H+ + IDP + UMP in the cytosol. ITP:uridine 5'-phosphotransferase (EC 2.7.1.48), encoded by ppe:PEPE_0724.
- ITP + Cytidine ⇌ CMP + H+ + IDP in the cytosol. ITP:cytidine 5'-phosphotransferase (EC 2.7.1.48), encoded by ppe:PEPE_0724.
- ATP + H+ + UMP ⇌ ADP + UDP in the cytosol. Ump Kinase (EC 2.7.4.14, 2.7.4.22, 2.7.4.4), encoded by ppe:PEPE_0879 or ppe:PEPE_1080.
- Uridine + dUTP ⇌ H+ + UMP + dUDP in the cytosol. dUTP:uridine 5'-phosphotransferase (EC 2.7.1.48), encoded by ppe:PEPE_0724.
- dGTP + Uridine ⇌ H+ + UMP + dGDP in the cytosol. dGTP:uridine 5'-phosphotransferase (EC 2.7.1.48), encoded by ppe:PEPE_0724.
- GTP + Uridine ⇌ GDP + H+ + UMP in the cytosol. GTP:uridine 5'-phosphotransferase (EC 2.7.1.48), encoded by ppe:PEPE_0724.
- Uridine + dCTP ⇌ H+ + UMP + dCDP in the cytosol. dCTP:uridine 5'-phosphotransferase (EC 2.7.1.48), encoded by ppe:PEPE_0724.
- Uridine + TTP ⇌ H+ + UMP + dTDP in the cytosol. dTTP:uridine 5'-phosphotransferase (EC 2.7.1.48), encoded by ppe:PEPE_0724.
- ATP + Uridine ⇌ ADP + H+ + UMP in the cytosol. ATP:uridine 5'-phosphotransferase (EC 2.7.1.48), encoded by ppe:PEPE_0724.
- dATP + Uridine ⇌ H+ + UMP + dADP in the cytosol. dATP:uridine 5'-phosphotransferase (EC 2.7.1.48), encoded by ppe:PEPE_0724.
- dATP + Cytidine ⇌ CMP + H+ + dADP in the cytosol. dATP:cytidine 5'-phosphotransferase (EC 2.7.1.48), encoded by ppe:PEPE_0724.
- dTMP + ATP + H+ ⇌ dTDP + ADP in the cytosol. Thymidylate Kinase (EC 2.7.4.12, 2.7.4.13, 2.7.4.9), encoded by ppe:PEPE_1481.
- ATP + dTDP ⇌ TTP + ADP in the cytosol. Dtdp Phosphotransferase (EC 2.7.4.6), encoded by ppe:PEPE_1051 or ppe:PEPE_1644.
- TTP + Cytidine ⇌ CMP + H+ + dTDP in the cytosol. dTTP:cytidine 5'-phosphotransferase (EC 2.7.1.48), encoded by ppe:PEPE_0724.
- dCDP + H2O → Phosphate + dCMP + 2 H+ in the cytosol. dCDP nucleotidohydrolase (EC 3.6.1.12, 3.6.1.6), encoded by acom:CEW83_07045.
- H2O + dCMP → Deoxycytidine + Phosphate in the cytosol. 5'-Nucleotidase (Dcmp) (EC 3.1.3.-, 3.1.3.5), encoded by cce:Ccel_1803 or nmk:CHR53_23625 or bih:BIP78_1623.
- H2O + H+ + dCMP ⇌ NH3 + dUMP in the cytosol. Dcmp Aminohydrolase (EC 3.5.4.12), encoded by ppe:PEPE_1150.
- dUMP + ATP + H+ ⇌ ADP + dUDP in the cytosol. ATP:dUMP phosphotransferase (EC 2.7.4.4, 2.7.4.9), encoded by ppe:PEPE_1481.
- trdrd + UDP ⇌ dUDP + trdox + H2O in the cytosol. 2'-Deoxyuridine 5'-diphosphate:oxidized-thioredoxin (EC 1.17.4.1), encoded by ppe:PEPE_1489 or jpo:G7058_09485 or ppe:PEPE_1488.
- ATP + dUDP ⇌ ADP + dUTP in the cytosol. Dudp Phosphotransferase (EC 2.7.4.6), encoded by ppe:PEPE_1051 or ppe:PEPE_1644.
- dUTP + H2O → PPi + 2 H+ + dUMP in the cytosol. Dutp Pyrophosphatase (EC 3.6.1.19, 3.6.1.23), encoded by ppe:PEPE_1256 or ppe:PEPE_1504.
- H2O + dUMP → Deoxyuridine + Phosphate in the cytosol. 5'-Nucleotidase (Dump) (EC 3.1.3.5), encoded by cce:Ccel_1803 or nmk:CHR53_23625 or bih:BIP78_1623.
- ATP + Deoxyuridine ⇌ ADP + H+ + dUMP in the cytosol. ATP:deoxyuridine 5'-phosphotransferase (EC 2.7.1.21), encoded by ppe:PEPE_1331.
- 5-10-Methylenetetrahydrofolate + dUMP → dTMP + Dihydrofolate in the cytosol. 5,10-Methylenetetrahydrofolate:dUMP C-methyltransferase (EC 2.1.1.45), encoded by ppe:PEPE_1070.
- H2O + dTMP → Thymidine + Phosphate in the cytosol. 5'-nucleotidase (dTMP) (EC 3.1.3.35, 3.1.3.5), encoded by cce:Ccel_1803 or nmk:CHR53_23625 or bih:BIP78_1623.
- Thymidine + ATP ⇌ dTMP + ADP + H+ in the cytosol. ATP:thymidine 5'-phosphotransferase (EC 2.7.1.21), encoded by ppe:PEPE_1331.
- dUTP + Cytidine ⇌ CMP + H+ + dUDP in the cytosol. dUTP:cytidine 5'-phosphotransferase (EC 2.7.1.48), encoded by ppe:PEPE_0724.
- CDP + trdrd ⇌ H2O + dCDP + trdox in the cytosol. 2'-Deoxycytidine diphosphate:oxidized-thioredoxin 2'-oxidoreductase (EC 1.17.4.1), encoded by ppe:PEPE_1489 or jpo:G7058_09485 or ppe:PEPE_1488.
- ATP + dCDP ⇌ ADP + dCTP in the cytosol. Dcdp Phosphotransferase (EC 2.7.4.6), encoded by ppe:PEPE_1051 or ppe:PEPE_1644.
- dCTP + H2O → PPi + 2 H+ + dCMP in the cytosol. dCTP nucleotidohydrolase (EC 3.6.1.12, 3.6.1.65, 3.6.1.9), encoded by acom:CEW83_07045.
- ATP + H+ + dCMP ⇌ ADP + dCDP in the cytosol. Cytidylate Kinase (EC 2.7.4.14, 2.7.4.25), encoded by ppe:PEPE_1080.
- dCTP + Cytidine ⇌ CMP + H+ + dCDP in the cytosol. dCTP:cytidine 5'-phosphotransferase (EC 2.7.1.48), encoded by ppe:PEPE_0724.
- NADPH + H+ + trdox ⇌ NADP + trdrd in the cytosol. Thioredoxin Reductase (Nadph) (EC 1.6.4.5, 1.8.1.9), encoded by tsm:ASU32_13775 or ppe:PEPE_0445 or eaa:I862_02365 or tum:CBW65_19860 or elm:ELI_0642 or mhad:B586_16720.
- dGTP + Cytidine ⇌ CMP + H+ + dGDP in the cytosol. dGTP:cytidine 5'-phosphotransferase (EC 2.7.1.48), encoded by ppe:PEPE_0724.
- L-Glutamine + H2CO3 + H2O + 2 ATP → Carbamoylphosphate + 2 ADP + Phosphate + L-Glutamate + 2 H+ in the cytosol. CARBPSYN-RXN (EC 6.3.5.5), encoded by ppe:PEPE_0943 or haxi:HAALTHF_04080n or ppe:PEPE_0944 or apak:AP3564_10055 or ppe:PEPE_0316 or ppe:PEPE_0315.
- L-Aspartate + Carbamoylphosphate → Phosphate + H+ + N-Carbamoyl-L-aspartate in the cytosol. ASPCARBTRANS-RXN (EC 2.1.3.2), encoded by ppe:PEPE_0313.
- N-Carbamoyl-L-aspartate + H+ ⇌ H2O + S-Dihydroorotate in the cytosol. Dihydroorotase (EC 3.5.2.3), encoded by ppe:PEPE_0314.
- S-Dihydroorotate + NAD ⇌ Orotate + NADH + H+ in the cytosol. (S)-Dihydroorotate:Nad+ Oxidoreductase (EC 1.3.1.14, 1.3.3.2), encoded by ppe:PEPE_0317 or pce:PECL_483.
- PPi + H+ + Orotidylic acid ⇌ PRPP + Orotate in the cytosol. OPRT (EC 2.4.2.10), encoded by ppen:T256_01650.
- Uracil + PRPP → PPi + H+ + UMP in the cytosol. UMP diphosphorylase (EC 2.4.2.9), encoded by ppe:PEPE_1326 or ppe:PEPE_0942.
- CMP + H2O ⇌ Cytosine + alpha-D-Ribose 5-phosphate in the cytosol. Cytidine-5'-Monophosphate Phosphoribohydrolase (EC 3.2.2.10), encoded by mej:Q7A_599.
- H2O + H+ + Cytosine → NH3 + Uracil in the cytosol. Cytosine aminohydrolase (EC 3.5.4.1), encoded by ppe:PEPE_0241 or sfa:Sfla_2548.
- 5-Methylcytosine + H2O + H+ ⇌ Thymine + NH3 in the cytosol. 5-Methylcytosine aminohydrolase (EC 3.5.4.1), encoded by ppe:PEPE_0241 or sfa:Sfla_2548.
- Orotidylic acid + H+ → CO2 + UMP in the cytosol. ODCase (EC 4.1.1.23), encoded by ppe:PEPE_1675.
- 2',3'-Cyclic UMP + H2O ⇌ 3'-UMP + H+ in the cytosol. 2',3'-Cyclic UMP 3'-nucleotidohydrolase (EC 3.1.4.16), encoded by ccoh:SAMEA4530647_1745 or nmk:CHR53_23625.
- H2O + 3'-UMP → Uridine + Phosphate in the cytosol. 3'-nucleotidase (3'-UMP) (EC 3.1.3.6), encoded by ccoh:SAMEA4530647_1745 or nmk:CHR53_23625.
- 2',3'-Cyclic CMP + H2O ⇌ 3'-CMP + H+ in the cytosol. 2',3'-Cyclic CMP 3'-nucleotidohydrolase (EC 3.1.4.16), encoded by ccoh:SAMEA4530647_1745 or nmk:CHR53_23625.
- H2O + 3'-CMP → Cytidine + Phosphate in the cytosol. 3'-nucleotidase (3'-cMP) (EC 3.1.3.6), encoded by ccoh:SAMEA4530647_1745 or nmk:CHR53_23625.
- ATP + Cytidine ⇌ ADP + CMP + H+ in the cytosol. ATP:cytidine 5'-phosphotransferase (EC 2.7.1.-, 2.7.1.213, 2.7.1.48), encoded by ppe:PEPE_0724.
- GTP + Cytidine ⇌ GDP + CMP + H+ in the cytosol. GTP:cytidine 5'-phosphotransferase (EC 2.7.1.-, 2.7.1.48), encoded by ppe:PEPE_0724.
- 2'-Deoxy-5-hydroxymethylcytidine-5'-diphosphate + ATP ⇌ 2'-Deoxy-5-hydroxymethylcytidine-5'-triphosphate + ADP in the cytosol. Atp:2'-Deoxy-5-Hydroxymethylcytidine-5'-Diphosphate Phosphotransferase (EC 2.7.4.6), encoded by ppe:PEPE_1051 or ppe:PEPE_1644.
- H2O + CMP → Phosphate + Cytidine in the cytosol. Cytidine-5'-Monophosphate Phosphohydrolase (EC 3.1.3.5, 3.1.3.91), encoded by nmk:CHR53_23625 or bih:BIP78_1623.
- ATP + CMP + H+ ⇌ ADP + CDP in the cytosol. Cytidylate Kinase (EC 2.7.4.14, 2.7.4.25), encoded by ppe:PEPE_1080.
- Hydracrylic acid + NADP ⇌ 3-Oxopropanoate + NADPH + H+ in the cytosol. 3-Hydroxypropionate:Nadp+ Oxidoreductase (EC 1.1.1.-, 1.1.1.298), encoded by naz:Aazo_3599.